Model Exported from COBRA Toolbox (Porthmeus/MeMoMe): (19) L-histidine biosynthesis
Organism: an organism or community that the file does not name
10 reactions.

1. 1-(5-Phospho-D-ribosyl)-ATP:pyrophosphate phosphoribosyl-transferase, EC 2.4.2.17
   ATP + PRPP → PPi + Phosphoribosyl-ATP  (cytosol)

2. Phosphoribosyl-ATP pyrophosphohydrolase, EC 3.6.1.31
   H2O + Phosphoribosyl-ATP → PPi + H+ + Phosphoribosyl-AMP  (cytosol)

3. 1-(5-phospho-D-ribosyl)-AMP 1,6-hydrolase, EC 3.5.4.19
   H2O + Phosphoribosyl-AMP ⇌ phosphoribosylformiminoaicar-phosphate  (cytosol)

4. N-(5'-Phospho-D-ribosylformimino)-5-amino-1-, EC 5.3.1.16
   phosphoribosylformiminoaicar-phosphate ⇌ phosphoribulosylformimino-AICAR-phosphate  (cytosol)

5. Imidazole-glycerol-3-phosphate synthase, EC 2.4.2.-, 4.1.3.-, 4.3.2.10
   L-Glutamine + phosphoribulosylformimino-AICAR-phosphate → H+ + L-Glutamate + AICAR + D-erythro-imidazol-glycerol-phosphate  (cytosol)

6. 5-Amino-2-oxopentanoate:2-oxoglutarate aminotransferase, EC 2.6.1.9
   L-histidinol-phosphate + 2-Oxoglutarate ⇌ L-Glutamate + imidazole acetol-phosphate  (cytosol)

7. D-erythro-1-(Imidazol-4-yl)glycerol 3-phosphate hydro-lyase, EC 4.2.1.19
   D-erythro-imidazol-glycerol-phosphate → H2O + imidazole acetol-phosphate  (cytosol)
   Note: GF.1.17.1.2.Terpnd

8. L-Histidinol-phosphate phosphohydrolase, EC 3.1.3.15
   H2O + L-histidinol-phosphate → Phosphate + L-Histidinol  (cytosol)

9. L-Histidinol:NAD+ oxidoreductase, EC 1.1.1.23
   NAD + L-Histidinol ⇌ H+ + NADH + L-Histidinal  (cytosol)

10. L-Histidinal:NAD+ oxidoreductase, EC 1.1.1.23
   NAD + H2O + L-Histidinal → 2 H+ + NADH + L-Histidine  (cytosol)